One subsystem of Skeletal Muscle ['T3(81427)'] (ACabbia/tissueModels-distance), a genome-scale metabolic model of an organism or community that the file does not name: 9 reactions and 24 genes.
The model file names no subsystems; reactions are grouped by the subsystem or pathway that their identifiers have in BiGG, VMH, KEGG or MetaCyc, so a group may be only a fragment of its pathway.

1. glycerol-3-phosphate acyltransferase
   fatty acyl-CoA + sn-glycerol 3-phosphate(2-) => 1-lysophosphatidic acid + coenzyme A(4-) + 2 proton  (cytoplasm)
   Genes: HGNC:24865 or HGNC:25193

2. 1-acylglycerol-3-phosphate O-acyltransferase 1
   fatty acyl-CoA + 1-lysophosphatidic acid => coenzyme A(4-) + 6 proton + phosphatidate(2-)  (cytoplasm)
   Genes: HGNC:20880 or HGNC:20885 or HGNC:20886 or HGNC:25193 or HGNC:324 or HGNC:325 or HGNC:326

3. phosphatidic acid phosphatase
   water + phosphatidate(2-) => diglyceride + hydrogenphosphate  (cytoplasm)
   Genes: HGNC:9228 or HGNC:9229 or HGNC:9230

4. diacylglycerol acyltransferase
   fatty acyl-CoA + diglyceride => coenzyme A(4-) + 4 proton + triglyceride  (cytoplasm)
   Genes: HGNC:16940 or HGNC:2843

5. lipase
   water + triglyceride => fatty acid anion + diglyceride + proton  (cytoplasm)
   Genes: HGNC:1848 or HGNC:18590 or HGNC:6619 or HGNC:6677

6. lipase
   diglyceride + water => fatty acid anion + proton + monoglyceride  (cytoplasm)
   Genes: HGNC:1848 or HGNC:6677

7. lipase
   water + monoglyceride => fatty acid anion + glycerol + proton  (cytoplasm)
   Genes: HGNC:17038

8. monoacylglycerol acyltransferase
   fatty acyl-CoA + monoglyceride => coenzyme A(4-) + diglyceride + 4 proton  (cytoplasm)
   Genes: HGNC:18210 or HGNC:23248

9. lipase
   water + triglyceride => fatty acid anion + diglyceride + proton  (extracellular space)
   Genes: HGNC:6619 or HGNC:6622 or HGNC:6623 or HGNC:6677 or HGNC:9155 or HGNC:9156

Genes: HGNC:20880, HGNC:20885, HGNC:20886, HGNC:25193, HGNC:324, HGNC:325, HGNC:326, HGNC:16940, HGNC:2843, HGNC:24865, HGNC:1848, HGNC:18590, HGNC:6619, HGNC:6677, HGNC:17038, HGNC:6622, HGNC:6623, HGNC:9155, HGNC:9156, HGNC:18210, HGNC:23248, HGNC:9228, HGNC:9229, HGNC:9230

Subsystem: Triacylglycerol Synthesis